Butanoate metabolism in Ruminococcus bromii 2 (metagenomic species pangenome msp_0045)
Subsystem of Gut microbiome atlas model msp_0045, a genome-scale metabolic model of Ruminococcus bromii 2 (metagenomic species pangenome msp_0045). It holds 8 reactions.
The model file names no subsystems; reactions are grouped by the subsystem or pathway that their identifiers have in BiGG, VMH, KEGG or MetaCyc, so a group may be only a fragment of its pathway.

1. butyraldehyde:NAD+ oxidoreductase (CoA-acetylating) (rxn00869), EC 1.2.1.10, 1.2.1.57
   NAD + CoA + Butanal -> NADH + H+ + Butyryl-CoA  (cytosol)

2. Butanoyl-CoA:orthophosphate butanoyltransferase (rxn00871), EC 2.3.1.19
   Phosphate + H+ + Butyryl-CoA <-> CoA + Butanoylphosphate  (cytosol)

3. 4-Hydroxybutanoate:NAD+ oxidoreductase (rxn01201), EC 1.1.1.61
   NADH + H+ + 4-Oxobutanoate -> NAD + 4-Hydroxybutanoate  (cytosol)

4. acetyl-CoA: 4-hydroxybutanoate CoA transferase (rxn03641), EC 2.8.3.-
   Acetyl-CoA + 4-Hydroxybutanoate <-> Acetate + 4-Hydroxybutyryl-CoA  (cytosol)

5. (E)-Glutaconate CoA-transferase (rxn02810), EC 2.8.3.12
   Acetyl-CoA + 2-Hydroxyglutarate <-> Acetate + 2-Hydroxyglutaryl-CoA  (cytosol)

6. 4-hydroxybutyryl-CoA dehydratase (rxn03642), EC 4.2.1.120
   4-Hydroxybutyryl-CoA <-> H2O + 3-Butenoyl-CoA  (cytosol)

7. Vinylacetyl-CoA delta3-delta2-isomerase (rxn02171), EC 5.3.3.3
   3-Butenoyl-CoA <-> Crotonyl-CoA  (cytosol)

8. Acetoin:NAD+ oxidoreductase (rxn01685), EC 1.1.1.5, 1.1.1.4
   NADH + H+ + DTYL -> NAD + ACTN  (cytosol)